AGORA2 Streptococcus mutans TCI 228: Tetrahydrobiopterin metabolism
Organism: Streptococcus mutans TCI 228
3 reactions and 3 genes.

- 6,7-dihydrobiopterin + H+ + NADH → NAD+ + 5,6,7,8-tetrahydrobiopterin in the cytosol. 6, 7-Dihydropteridine Reductase (EC 1.5.1.34), encoded by KAG_RS0105455 or KAG_RS0107000.
- GTP + H2O → 7,8-dihydroneopterin 3-triphosphate(4-) + Formate + H+ in the cytosol. GTP Cyclohydrolase I (EC 3.5.4.16), encoded by KAG_RS0104225.
- 6,7-dihydrobiopterin + H+ + NADPH → NADP+ + 5,6,7,8-tetrahydrobiopterin in the cytosol. NADPH:6, 7-Dihydropteridine Oxidoreductase Ec:1.5.1.34, encoded by KAG_RS0105455 or KAG_RS0107000.

Genes: KAG_RS0105455, KAG_RS0107000, KAG_RS0104225